Metabolic pathways - Heterobasidion irregulare (part 6 of 9)
KEGG pathway hir01100
Organism: Heterobasidion irregulare (Eukaryotes > Fungi > Basidiomycetes > Agaricomycetes)
The steps and any description are KEGG's general ones. This genome's genes are matched to them by orthology.
Only part of this genome's gene assignments is listed here.

[Further reactions]
  [Lipoyl-carrier protein E2]-N6-octanoyl-L-lysine <=> Enzyme N6-(dihydrolipoyl)lysine. [Lipoyl-carrier protein E2]-N6-octanoyl-L-lysine + [Fe-S] cluster scaffold protein carrying a [4Fe-4S]2+ cluster + 2 S-Adenosyl-L-methionine + 2 Reduced [2Fe-2S] ferredoxin + 8 H+ <=> Enzyme N6-(dihydrolipoyl)lysine + [Fe-S] cluster scaffold protein + 2 Hydrogen sulfide + 4 Fe2+ + 2 L-Methionine + 2 5'-Deoxyadenosine + 2 Oxidized [2Fe-2S] ferredoxin (R12423, EC 2.8.1.8). Catalysed by lipoyl synthase: HETIRDRAFT_306330.
  2,5-Dioxopentanoate <=> 2-Oxoglutarate. 2,5-Dioxopentanoate + NADP+ + H2O <=> 2-Oxoglutarate + NADPH + H+ (R00264, EC 1.2.1.3). Catalysed by aldehyde dehydrogenase (NAD+): HETIRDRAFT_124446, HETIRDRAFT_330758, HETIRDRAFT_439152, HETIRDRAFT_454399, HETIRDRAFT_67206.
  5-(2-Hydroxyethyl)-4-methylthiazole <=> 4-Methyl-5-(2-phosphooxyethyl)thiazole. ATP + 5-(2-Hydroxyethyl)-4-methylthiazole <=> ADP + 4-Methyl-5-(2-phosphooxyethyl)thiazole (R04448, EC 2.7.1.50). Catalysed by thiamine-phosphate diphosphorylase / hydroxyethylthiazole kinase: HETIRDRAFT_452502.
  4-Amino-5-hydroxymethyl-2-methylpyrimidine <=> 4-Amino-2-methyl-5-(phosphooxymethyl)pyrimidine. ATP + 4-Amino-5-hydroxymethyl-2-methylpyrimidine <=> ADP + 4-Amino-2-methyl-5-(phosphooxymethyl)pyrimidine (R03471, EC 2.7.1.49). Catalysed by hydroxymethylpyrimidine/phosphomethylpyrimidine kinase / thiaminase: HETIRDRAFT_470181.
  4-Amino-5-hydroxymethyl-2-methylpyrimidine diphosphate + 4-Methyl-5-(2-phosphooxyethyl)thiazole <=> Thiamin monophosphate. 4-Amino-5-hydroxymethyl-2-methylpyrimidine diphosphate + 4-Methyl-5-(2-phosphooxyethyl)thiazole <=> Diphosphate + Thiamin monophosphate (R03223, EC 2.5.1.3). Catalysed by thiamine-phosphate diphosphorylase / hydroxyethylthiazole kinase: HETIRDRAFT_452502.
  Phenylpyruvate <=> L-Phenylalanine. L-Phenylalanine + 2-Oxoglutarate <=> Phenylpyruvate + L-Glutamate (R00694, EC 2.6.1.1, 2.6.1.5, 2.6.1.57, 2.6.1.9). Catalysed by histidinol-phosphate aminotransferase: HETIRDRAFT_412167; aromatic amino acid aminotransferase I / 2-aminoadipate transaminase: HETIRDRAFT_380789; aspartate aminotransferase, cytoplasmic: HETIRDRAFT_414741; aspartate aminotransferase, mitochondrial: HETIRDRAFT_437828.
  CDP-ethanolamine <=> Phosphatidylethanolamine. CDP-ethanolamine + 1,2-Diacyl-sn-glycerol <=> CMP + Phosphatidylethanolamine (R02057, EC 2.7.8.1). Catalysed by ethanolaminephosphotransferase: pis1 (HETIRDRAFT_121281).
  L-Glutamate 5-semialdehyde <=> L-Glutamate. L-Glutamate 5-semialdehyde + NADP+ + H2O <=> L-Glutamate + NADPH + H+ (R13148, EC 1.2.1.88). Catalysed by 1-pyrroline-5-carboxylate dehydrogenase: HETIRDRAFT_408379.
  UDP-glucuronate <=> UDP-D-xylose. UDP-glucuronate <=> UDP-D-xylose + CO2 (R01384, EC 4.1.1.35). Catalysed by UDP-glucuronate decarboxylase: HETIRDRAFT_408559.
  myo-Inositol <=> D-Glucuronate. myo-Inositol + Oxygen <=> D-Glucuronate + H2O (R01184, EC 1.13.99.1). Catalysed by inositol oxygenase: HETIRDRAFT_325916.
  O-Acetyl-L-serine + Hydrogen sulfide <=> L-Cysteine. O-Acetyl-L-serine + Hydrogen sulfide <=> L-Cysteine + Acetate (R00897, EC 2.5.1.47). Catalysed by cysteine synthase: HETIRDRAFT_320062, HETIRDRAFT_384970; O-acetylhomoserine/O-acetylserine sulfhydrylase: HETIRDRAFT_429979.
  N-Acylsphingosine <=> Glucosylceramide. UDP-glucose + N-Acylsphingosine <=> UDP + Glucosylceramide (R01497, EC 2.4.1.80). Catalysed by ceramide glucosyltransferase: HETIRDRAFT_30717.
  Betaine aldehyde <=> Betaine. Betaine aldehyde + NAD+ + H2O <=> Betaine + NADH + 2 H+ (R02565, EC 1.2.1.8). Catalysed by aldehyde dehydrogenase family 7 member A1: HETIRDRAFT_436232.
  Betaine aldehyde <=> Betaine. Betaine aldehyde + NADP+ + H2O <=> Betaine + NADPH + 2 H+ (R02566, EC 1.2.1.8). Catalysed by aldehyde dehydrogenase family 7 member A1: HETIRDRAFT_436232.
  Hexadecanoic acid <=> Palmitoyl-CoA. ATP + Hexadecanoic acid + CoA <=> AMP + Palmitoyl-CoA + Diphosphate (R01280, EC 6.2.1.3). Catalysed by long-chain-fatty-acid---CoA ligase: acs5 (HETIRDRAFT_154409), acs7 (HETIRDRAFT_155672).
  Ubiquinone + NADH + H+ => Ubiquinol + NAD+. Ubiquinone + NADH + H+ + 4 H+ <=> Ubiquinol + NAD+ + 4 H+ (R11945, EC 7.1.1.2). Catalysed by NADH dehydrogenase (ubiquinone) Fe-S protein 1: HETIRDRAFT_389115; NADH dehydrogenase (ubiquinone) Fe-S protein 2: HETIRDRAFT_456657; NADH dehydrogenase (ubiquinone) Fe-S protein 3: HETIRDRAFT_431849; NADH dehydrogenase (ubiquinone) Fe-S protein 7: HETIRDRAFT_459345; NADH dehydrogenase (ubiquinone) Fe-S protein 8: qor8 (HETIRDRAFT_170620); NADH dehydrogenase (ubiquinone) flavoprotein 1: nuor (HETIRDRAFT_61275); NADH dehydrogenase (ubiquinone) flavoprotein 2: HETIRDRAFT_414468.
  Ubiquinone + Succinate <=> Ubiquinol + Fumarate (R13223, EC 1.3.5.1). Catalysed by succinate dehydrogenase (ubiquinone) flavoprotein subunit: HETIRDRAFT_379356; succinate dehydrogenase (ubiquinone) iron-sulfur subunit: HETIRDRAFT_481926.
  D-Ribose 5-phosphate <=> 5-Phospho-alpha-D-ribose 1-diphosphate. ATP + D-Ribose 5-phosphate <=> AMP + 5-Phospho-alpha-D-ribose 1-diphosphate (R01049, EC 2.7.6.1). Catalysed by ribose-phosphate pyrophosphokinase: HETIRDRAFT_306605, HETIRDRAFT_407396.
  (Glc)3 (GlcNAc)2 (Man)9 (PP-Dol)1 + Protein asparagine <=> Dolichyl diphosphate + (Glc)3 (GlcNAc)2 (Man)9 (Asn)1. Protein asparagine + G00008 <=> Dolichyl diphosphate + G00009 (R05976, EC 2.4.99.18). Catalysed by dolichyl-diphosphooligosaccharide---protein glycosyltransferase: HETIRDRAFT_64075; dolichyl-diphosphooligosaccharide---protein glycosyltransferase subunit DAD1/OST2: HETIRDRAFT_433301; dolichyl-diphosphooligosaccharide---protein glycosyltransferase subunit DDOST/WBP1: HETIRDRAFT_443433, HETIRDRAFT_457281.
  ADP + Orthophosphate <=> ATP + H2O. ATP + H2O <=> ADP + Orthophosphate (R00086, EC 3.6.1.5). Catalysed by Golgi apyrase: HETIRDRAFT_60065.
  D-Ribose 5-phosphate + D-Glyceraldehyde 3-phosphate + L-Glutamine <=> Pyridoxal phosphate. D-Ribose 5-phosphate + D-Glyceraldehyde 3-phosphate + L-Glutamine <=> Pyridoxal phosphate + L-Glutamate + 3 H2O + Orthophosphate (R10089, EC 4.3.3.6). Catalysed by pyridoxal 5'-phosphate synthase pdxS subunit: HETIRDRAFT_407635; pyridoxal 5'-phosphate synthase pdxT subunit: HETIRDRAFT_171279.
  3-Oxostearoyl-[acp] <=> (3R)-3-Hydroxyoctadecanoyl-[acyl-carrier protein]. 3-Oxostearoyl-[acp] + NADPH + H+ <=> (3R)-3-Hydroxyoctadecanoyl-[acyl-carrier protein] + NADP+ (R07763, EC 1.1.1.100). Catalysed by 3-oxoacyl-[acyl-carrier protein] reductase: HETIRDRAFT_173037, HETIRDRAFT_378893, HETIRDRAFT_389594.
  Octanoic acid <=> [Lipoyl-carrier protein E2]-N6-octanoyl-L-lysine. ATP + Octanoic acid + Lipoyl-carrier protein E2 <=> [Lipoyl-carrier protein E2]-N6-octanoyl-L-lysine + AMP + Diphosphate (R12429, EC 6.3.1.20). Catalysed by lipoate---protein ligase: HETIRDRAFT_314337.
  Hexadecanoic acid <=> Palmitoyl-CoA. Palmitoyl-CoA + H2O <=> CoA + Hexadecanoic acid (R01274, EC 3.1.2.22). Catalysed by palmitoyl-protein thioesterase: HETIRDRAFT_476686.
  Retinol <=> Retinal. Retinol + NAD+ <=> Retinal + NADH + H+ (R02124, EC 1.1.1.1). Catalysed by S-(hydroxymethyl)glutathione dehydrogenase / alcohol dehydrogenase: HETIRDRAFT_439094; alcohol dehydrogenase, propanol-preferring: HETIRDRAFT_411209, HETIRDRAFT_447196, HETIRDRAFT_468081.
  Retinol <=> Retinal. Retinol + NADP+ <=> Retinal + NADPH + H+ (R08379, EC 1.1.1.300). Catalysed by retinol dehydrogenase 12: HETIRDRAFT_411342, HETIRDRAFT_429241, HETIRDRAFT_460424.
  CoA <=> Acyl-carrier protein. CoA + Apo-[acyl-carrier protein] <=> Adenosine 3',5'-bisphosphate + Acyl-carrier protein (R01625, EC 2.7.8.7, 2.7.8.-). Catalysed by holo-[acyl-carrier protein] synthase: HETIRDRAFT_311714; 4'-phosphopantetheinyl transferase: HETIRDRAFT_322595.
  Hexadecanoyl-[acp] <=> Palmitoyl-CoA. Hexadecanoyl-[acp] + CoA <=> Palmitoyl-CoA + Acyl-carrier protein (R10700, EC 2.3.1.86). Catalysed by fatty acid synthase subunit beta, fungi type: HETIRDRAFT_433870.
  Acetoacetyl-CoA <=> Acetoacetate. Succinyl-CoA + Acetoacetate <=> Succinate + Acetoacetyl-CoA (R00410, EC 2.8.3.5). Catalysed by 3-oxoacid CoA-transferase: HETIRDRAFT_438460, HETIRDRAFT_471015.
  Acetoacetyl-CoA <=> Acetoacetate. ATP + Acetoacetate + CoA <=> AMP + Diphosphate + Acetoacetyl-CoA (R01357, EC 6.2.1.16). Catalysed by acetoacetyl-CoA synthetase: HETIRDRAFT_459502.
  Acetoacetyl-CoA <=> (S)-3-Hydroxybutanoyl-CoA. (S)-3-Hydroxybutanoyl-CoA + NADP+ <=> Acetoacetyl-CoA + NADPH + H+ (R01976, EC 1.1.1.157). Catalysed by 3-hydroxybutyryl-CoA dehydrogenase: HETIRDRAFT_456302.
  Episterol <=> 5,7,24(28)-Ergostatrienol. Episterol + 2 Ferrocytochrome b5 + Oxygen + 2 H+ <=> 5,7,24(28)-Ergostatrienol + 2 Ferricytochrome b5 + 2 H2O (R07505). Catalysed by Delta7-sterol 5-desaturase: HETIRDRAFT_314892.
  Carnosine <=> beta-Alanyl-N(pi)-methyl-L-histidine. S-Adenosyl-L-methionine + Carnosine <=> S-Adenosyl-L-homocysteine + beta-Alanyl-N(pi)-methyl-L-histidine (R02144, EC 2.1.1.22). Catalysed by carnosine N-methyltransferase: HETIRDRAFT_327542.
  3-Oxopropanoate <=> beta-Alanine. beta-Alanine + 2-Oxoglutarate <=> 3-Oxopropanoate + L-Glutamate (R00908, EC 2.6.1.19). Catalysed by 4-aminobutyrate aminotransferase: HETIRDRAFT_445332.
  Propanoyl-CoA <=> 2-Methylacetoacetyl-CoA. Propanoyl-CoA + Acetyl-CoA <=> CoA + 2-Methylacetoacetyl-CoA (R00927, EC 2.3.1.16). Catalysed by acetyl-CoA acyltransferase 1: HETIRDRAFT_431648, HETIRDRAFT_441328, HETIRDRAFT_468663.
  Propanoyl-CoA <=> Enzyme N6-(S-propyldihydrolipoyl)lysine. Propanoyl-CoA + Enzyme N6-(dihydrolipoyl)lysine <=> CoA + Enzyme N6-(S-propyldihydrolipoyl)lysine (R10998, EC 2.3.1.168). Catalysed by 2-oxoisovalerate dehydrogenase E2 component (dihydrolipoyl transacylase): HETIRDRAFT_325266.
  2,5-Dichloro-4-oxohex-2-enedioate <=> 2,5-Dichloro-carboxymethylenebut-2-en-4-olide. 2,5-Dichloro-carboxymethylenebut-2-en-4-olide + H2O <=> 2,5-Dichloro-4-oxohex-2-enedioate (R06835, EC 3.1.1.45). Catalysed by carboxymethylenebutenolidase: HETIRDRAFT_447815.
  L-Glutamate <=> L-Glutamine. L-Glutamine + H2O <=> L-Glutamate + Ammonia (R00256, EC 6.3.5.5). Catalysed by carbamoyl-phosphate synthase large subunit: HETIRDRAFT_157690; carbamoyl-phosphate synthase small subunit: HETIRDRAFT_385108; carbamoyl-phosphate synthase / aspartate carbamoyltransferase: HETIRDRAFT_53393.
  2-Oxoglutaramate <=> 2-Oxoglutarate. 2-Oxoglutaramate + H2O <=> 2-Oxoglutarate + Ammonia (R00269, EC 3.5.1.3). Catalysed by omega-amidase: HETIRDRAFT_309934.
  2-Oxoglutarate <=> L-Glutamate. 2 L-Glutamate + NAD+ <=> L-Glutamine + 2-Oxoglutarate + NADH + H+ (R00093, EC 1.4.1.14). Catalysed by glutamate synthase (NADH): HETIRDRAFT_433732.
  L-Glutamate <=> (S)-1-Pyrroline-5-carboxylate. (S)-1-Pyrroline-5-carboxylate + NAD+ + 2 H2O <=> L-Glutamate + NADH + H+ (R00707, EC 1.2.1.88). Catalysed by 1-pyrroline-5-carboxylate dehydrogenase: HETIRDRAFT_408379.
  2-Oxoglutarate <=> L-Glutamate. L-Glutamate + NAD+ + H2O <=> 2-Oxoglutarate + Ammonia + NADH + H+ (R00243, EC 1.4.1.2). Catalysed by glutamate dehydrogenase: HETIRDRAFT_384544.
  Glycine + 2-Oxoglutarate <=> Glyoxylate + L-Glutamate. Glycine + H2O + Oxygen <=> Glyoxylate + Ammonia + Hydrogen peroxide (R00366, EC 1.4.3.3). Catalysed by D-amino-acid oxidase: HETIRDRAFT_117157, HETIRDRAFT_239418, HETIRDRAFT_307723, HETIRDRAFT_482075.
  Glyoxylate <=> Glycolate. Glycolate + NADP+ <=> Glyoxylate + NADPH + H+ (R00465, EC 1.1.1.79). Catalysed by glyoxylate/hydroxypyruvate reductase: HETIRDRAFT_422416.
  Glyoxylate <=> (4R)-4-Hydroxy-2-oxoglutarate. (4R)-4-Hydroxy-2-oxoglutarate <=> Pyruvate + Glyoxylate (R00471, EC 4.1.3.16). Catalysed by 4-hydroxy-2-oxoglutarate aldolase: HETIRDRAFT_157267, HETIRDRAFT_412119, HETIRDRAFT_448998.
  (4R)-4-Hydroxy-2-oxoglutarate <=> L-erythro-4-Hydroxyglutamate. L-erythro-4-Hydroxyglutamate + 2-Oxoglutarate <=> (4R)-4-Hydroxy-2-oxoglutarate + L-Glutamate (R05052, EC 2.6.1.1). Catalysed by aspartate aminotransferase, cytoplasmic: HETIRDRAFT_414741; aspartate aminotransferase, mitochondrial: HETIRDRAFT_437828.
  L-erythro-4-Hydroxyglutamate <=> L-1-Pyrroline-3-hydroxy-5-carboxylate. L-1-Pyrroline-3-hydroxy-5-carboxylate + NAD+ + 2 H2O <=> L-erythro-4-Hydroxyglutamate + NADH + H+ (R04444, EC 1.2.1.88). Catalysed by 1-pyrroline-5-carboxylate dehydrogenase: HETIRDRAFT_408379.
  L-erythro-4-Hydroxyglutamate <=> L-1-Pyrroline-3-hydroxy-5-carboxylate. L-1-Pyrroline-3-hydroxy-5-carboxylate + NADP+ + 2 H2O <=> L-erythro-4-Hydroxyglutamate + NADPH + H+ (R04445, EC 1.2.1.88). Catalysed by 1-pyrroline-5-carboxylate dehydrogenase: HETIRDRAFT_408379.
  L-erythro-4-Hydroxyglutamate <=> L-4-Hydroxyglutamate semialdehyde. L-erythro-4-Hydroxyglutamate + NADH + H+ <=> L-4-Hydroxyglutamate semialdehyde + NAD+ + H2O (R05051, EC 1.2.1.88). Catalysed by 1-pyrroline-5-carboxylate dehydrogenase: HETIRDRAFT_408379.
  L-Serine + Glyoxylate <=> Glycine + Hydroxypyruvate. L-Serine + Pyruvate <=> Hydroxypyruvate + L-Alanine (R00585, EC 2.6.1.51). Catalysed by alanine-glyoxylate transaminase / serine-glyoxylate transaminase / serine-pyruvate transaminase: AGT1.
  Pyridoxine <=> Pyridoxine phosphate. ATP + Pyridoxine <=> ADP + Pyridoxine phosphate (R01909, EC 2.7.1.35). Catalysed by pyridoxine kinase: HETIRDRAFT_435557.
  Pyridoxine <=> Pyridoxine phosphate. Pyridoxine + Orthophosphate <=> Pyridoxine phosphate + H2O (R01911, EC 3.1.3.74). Catalysed by pyridoxal phosphate phosphatase PHOSPHO2: HETIRDRAFT_418592.
  Glycine <=> L-Threonine. L-Threonine <=> Glycine + Acetaldehyde (R00751, EC 4.1.2.48). Catalysed by threonine aldolase: HETIRDRAFT_153986.
  alpha-Aminopropiononitrile <=> Alanine. alpha-Aminopropiononitrile + 2 H2O <=> Alanine + Ammonia (R03542, EC 3.5.5.1). Catalysed by nitrilase: HETIRDRAFT_482815.
  gamma-Amino-gamma-cyanobutanoate <=> Glutamate. gamma-Amino-gamma-cyanobutanoate + 2 H2O <=> Glutamate + Ammonia (R01887, EC 3.5.5.1). Catalysed by nitrilase: HETIRDRAFT_482815.
  Pyruvate <=> (S)-Lactate. (S)-Lactate + 2 Ferricytochrome c <=> Pyruvate + 2 Ferrocytochrome c + 2 H+ (R00196, EC 1.1.2.3). Catalysed by L-lactate dehydrogenase (cytochrome): GOX1 (HETIRDRAFT_157713), HETIRDRAFT_306041, HETIRDRAFT_443965.
  (S)-Lactate <=> Acetate. (S)-Lactate + Oxygen <=> Acetate + CO2 + H2O (R00319, EC 1.13.12.4). Catalysed by lactate 2-monooxygenase: lmo1 (HETIRDRAFT_440215).
  Acetate <=> Acetyl adenylate. ATP + Acetate <=> Diphosphate + Acetyl adenylate (R00316, EC 6.2.1.1). Catalysed by acetyl-CoA synthetase: ACS.
  Acetyl adenylate <=> Acetyl-CoA. Acetyl adenylate + CoA <=> AMP + Acetyl-CoA (R00236, EC 6.2.1.1). Catalysed by acetyl-CoA synthetase: ACS.
  Acetaldehyde <=> Acetate. Acetaldehyde + NAD+ + H2O <=> Acetate + NADH + H+ (R00710, EC 1.2.1.3). Catalysed by aldehyde dehydrogenase (NAD+): HETIRDRAFT_124446, HETIRDRAFT_330758, HETIRDRAFT_439152, HETIRDRAFT_454399, HETIRDRAFT_67206; aldehyde dehydrogenase family 7 member A1: HETIRDRAFT_436232.
  Pyruvate <=> (R)-Lactate. (R)-Lactate + 2 Ferricytochrome c <=> Pyruvate + 2 Ferrocytochrome c + 2 H+ (R00197, EC 1.1.2.4). Catalysed by D-lactate dehydrogenase (cytochrome): HETIRDRAFT_124939, HETIRDRAFT_237184, HETIRDRAFT_423112.
  Pyruvate <=> Acetyl-CoA. Pyruvate + CoA + NAD+ <=> Acetyl-CoA + CO2 + NADH + H+ (R00209, EC 1.2.1.104). Catalysed by pyruvate dehydrogenase E1 component subunit alpha: HETIRDRAFT_471745; pyruvate dehydrogenase E1 component subunit beta: HETIRDRAFT_123706; dihydrolipoyl dehydrogenase: HETIRDRAFT_440676; pyruvate dehydrogenase E2 component (dihydrolipoyllysine-residue acetyltransferase): HETIRDRAFT_413641.
  Pyruvate <=> L-Cysteine. L-Cysteine + H2O <=> Hydrogen sulfide + Pyruvate + Ammonia (R00782, EC 4.4.1.1). Catalysed by cystathionine gamma-lyase: HETIRDRAFT_481675.
  L-Cystine <=> Thiocysteine. L-Cystine + H2O <=> Pyruvate + Ammonia + Thiocysteine (R02408, EC 4.4.1.1). Catalysed by cystathionine gamma-lyase: HETIRDRAFT_481675.
  L-Cysteate <=> 3-Sulfopyruvate. L-Cysteate + 2-Oxoglutarate <=> 3-Sulfopyruvate + L-Glutamate (R02433, EC 2.6.1.1). Catalysed by aspartate aminotransferase, cytoplasmic: HETIRDRAFT_414741; aspartate aminotransferase, mitochondrial: HETIRDRAFT_437828.
  Pyruvate <=> Mercaptopyruvate. Mercaptopyruvate + Thioredoxin <=> Hydrogen sulfide + Pyruvate + Thioredoxin disulfide (R03105, EC 2.8.1.2). Catalysed by thiosulfate/3-mercaptopyruvate sulfurtransferase: HETIRDRAFT_457054.
  3-Sulfinylpyruvate <=> 3-Sulfino-L-alanine. 3-Sulfino-L-alanine + 2-Oxoglutarate <=> 3-Sulfinylpyruvate + L-Glutamate (R02619, EC 2.6.1.1). Catalysed by aspartate aminotransferase, cytoplasmic: HETIRDRAFT_414741; aspartate aminotransferase, mitochondrial: HETIRDRAFT_437828.
  L-Cysteine + [Enzyme]-cysteine <=> [Enzyme]-S-sulfanylcysteine. [Enzyme]-cysteine + L-Cysteine <=> [Enzyme]-S-sulfanylcysteine + L-Alanine (R07460, EC 2.8.1.7). Catalysed by cysteine desulfurase: HETIRDRAFT_310165.
  3-Sulfino-L-alanine <=> Hypotaurine. 3-Sulfino-L-alanine <=> Hypotaurine + CO2 (R02466, EC 4.1.1.15). Catalysed by glutamate decarboxylase: HETIRDRAFT_35909, HETIRDRAFT_60818.
  Taurine <=> L-Cysteate. L-Cysteate <=> Taurine + CO2 (R01682, EC 4.1.1.15). Catalysed by glutamate decarboxylase: HETIRDRAFT_35909, HETIRDRAFT_60818.
  Pyruvate <=> (R)-Lactate. Pyruvate + (R)-2-Hydroxyglutarate <=> (R)-Lactate + 2-Oxoglutarate (R11593, EC 1.1.99.40). Catalysed by (R)-2-hydroxyglutarate---pyruvate transhydrogenase: HETIRDRAFT_307493.
  Mercaptopyruvate <=> L-Cysteine. L-Cysteine + 2-Oxoglutarate <=> Mercaptopyruvate + Glutamate (R00896, EC 2.6.1.1). Catalysed by aspartate aminotransferase, cytoplasmic: HETIRDRAFT_414741; aspartate aminotransferase, mitochondrial: HETIRDRAFT_437828.
  Phosphoenolpyruvate <=> Pyruvate. Nucleoside triphosphate + Pyruvate <=> NDP + Phosphoenolpyruvate (R02320, EC 2.7.1.40). Catalysed by pyruvate kinase: HETIRDRAFT_407047.
  Glyoxylate <=> Glycolate. Glycolate + NAD+ <=> Glyoxylate + NADH + H+ (R00717, EC 1.1.1.26). Catalysed by glyoxylate reductase: HETIRDRAFT_482706.
  2-Oxoglutarate <=> Succinyl-CoA. 2-Oxoglutarate + CoA + NAD+ <=> Succinyl-CoA + CO2 + NADH + H+ (R08549, EC 1.2.1.105). Catalysed by 2-oxoglutarate dehydrogenase E1 component: HETIRDRAFT_434486; dihydrolipoyl dehydrogenase: HETIRDRAFT_440676; 2-oxoglutarate dehydrogenase E2 component (dihydrolipoamide succinyltransferase): HETIRDRAFT_411257.
  trans,trans-Farnesyl diphosphate <=> Squalene. 2 trans,trans-Farnesyl diphosphate + NADPH + H+ <=> Squalene + 2 Diphosphate + NADP+ (R06223, EC 2.5.1.21). Catalysed by farnesyl-diphosphate farnesyltransferase: HETIRDRAFT_323009.
  Lanosterol <=> 4,4-Dimethyl-5alpha-cholesta-8,14,24-trien-3beta-ol. Lanosterol + 6 Reduced ferredoxin + 6 H+ + 3 Oxygen <=> 4,4-Dimethyl-5alpha-cholesta-8,14,24-trien-3beta-ol + Formate + 6 Oxidized ferredoxin + 4 H2O (R12323, EC 1.14.15.36). Catalysed by sterol 14alpha-demethylase: cpm117.
  Succinate semialdehyde <=> 2,4-Dihydroxyhept-2-enedioate. Succinate semialdehyde + Pyruvate <=> 2,4-Dihydroxyhept-2-enedioate (R01647, EC 4.1.2.52). Catalysed by 4-hydroxy-2-oxoheptanedioate aldolase: HETIRDRAFT_241230.
  2-Methylpropanoyl-CoA <=> 2-Methylprop-2-enoyl-CoA. 2-Methylpropanoyl-CoA + Acceptor <=> 2-Methylprop-2-enoyl-CoA + Reduced acceptor (R02661, EC 1.3.8.5, 1.3.8.7). Catalysed by acyl-CoA dehydrogenase: HETIRDRAFT_381841; short-chain 2-methylacyl-CoA dehydrogenase: HETIRDRAFT_314566.
  2-Methylprop-2-enoyl-CoA <=> (S)-3-Hydroxyisobutyryl-CoA. 2-Methylprop-2-enoyl-CoA + H2O <=> (S)-3-Hydroxyisobutyryl-CoA (R04224, EC 4.2.1.17). Catalysed by enoyl-CoA hydratase: HETIRDRAFT_418283.
  (S)-3-Hydroxyisobutyryl-CoA <=> (S)-3-Hydroxyisobutyrate. (S)-3-Hydroxyisobutyryl-CoA + H2O <=> CoA + (S)-3-Hydroxyisobutyrate (R05064, EC 3.1.2.4). Catalysed by 3-hydroxyisobutyryl-CoA hydrolase: HETIRDRAFT_407893.
  (S)-3-Hydroxyisobutyrate <=> (S)-Methylmalonate semialdehyde. (S)-3-Hydroxyisobutyrate + NAD+ <=> (S)-Methylmalonate semialdehyde + NADH + H+ (R05066, EC 1.1.1.31). Catalysed by 3-hydroxyisobutyrate dehydrogenase: HETIRDRAFT_309641.
  (S)-Methylmalonate semialdehyde <=> Propanoyl-CoA. (S)-Methylmalonate semialdehyde + CoA + NAD+ <=> Propanoyl-CoA + CO2 + NADH + H+ (R00935, EC 1.2.1.27). Catalysed by malonate-semialdehyde dehydrogenase (acetylating) / methylmalonate-semialdehyde dehydrogenase: HETIRDRAFT_305451.
  (S)-Methylmalonate semialdehyde <=> Methylmalonate. (S)-Methylmalonate semialdehyde + NAD+ + H2O <=> Methylmalonate + NADH + H+ (R03869, EC 1.2.1.3). Catalysed by aldehyde dehydrogenase (NAD+): HETIRDRAFT_124446, HETIRDRAFT_330758, HETIRDRAFT_439152, HETIRDRAFT_454399, HETIRDRAFT_67206; aldehyde dehydrogenase family 7 member A1: HETIRDRAFT_436232.
  2-Methylpropanoyl-CoA <=> [Dihydrolipoyllysine-residue (2-methylpropanoyl)transferase] S-(2-methylpropanoyl)dihydrolipoyllysine. 2-Methylpropanoyl-CoA + Enzyme N6-(dihydrolipoyl)lysine <=> CoA + [Dihydrolipoyllysine-residue (2-methylpropanoyl)transferase] S-(2-methylpropanoyl)dihydrolipoyllysine (R02662, EC 2.3.1.168). Catalysed by 2-oxoisovalerate dehydrogenase E2 component (dihydrolipoyl transacylase): HETIRDRAFT_325266.
  Phosphatidylcholine <=> Phosphatidate. Phosphatidylcholine + H2O <=> Phosphatidate + Choline (R01310, EC 3.1.4.4). Catalysed by phospholipase D1/2: HETIRDRAFT_317271, HETIRDRAFT_460931.
  Phenylpyruvate <=> 2-Hydroxy-3-phenylpropenoate (R01378, EC 5.3.2.1). Catalysed by phenylpyruvate tautomerase: HETIRDRAFT_470362.
  2-Phenylacetamide <=> Phenylacetic acid. 2-Phenylacetamide + H2O <=> Phenylacetic acid + Ammonia (R02540, EC 3.5.1.4). Catalysed by amidase: HETIRDRAFT_10776, HETIRDRAFT_459668.
  3-Fumarylpyruvate <=> Fumarate + Pyruvate. 3-Fumarylpyruvate + H2O <=> Fumarate + Pyruvate (R01085, EC 3.7.1.5). Catalysed by acylpyruvate hydrolase: HETIRDRAFT_309749.
  L-Phenylalanine <=> Phenethylamine. L-Phenylalanine <=> Phenethylamine + CO2 (R00699, EC 4.1.1.28). Catalysed by aromatic-L-amino-acid/L-tryptophan decarboxylase: HETIRDRAFT_322297.
  L-Tyrosine + 3,4-Dihydroxy-L-phenylalanine <=> Dopaquinone. 3,4-Dihydroxy-L-phenylalanine + L-Tyrosine + Oxygen <=> Dopaquinone + 3,4-Dihydroxy-L-phenylalanine + H2O (R02078, EC 1.14.18.1). Catalysed by tyrosinase: HETIRDRAFT_326548, HETIRDRAFT_384428, HETIRDRAFT_456224.
  3-(4-Hydroxyphenyl)pyruvate <=> 2-Hydroxy-3-(4-hydroxyphenyl)propenoate (R03342, EC 5.3.2.1). Catalysed by phenylpyruvate tautomerase: HETIRDRAFT_470362.
  Mandelonitrile <=> Prunasin. Prunasin + H2O <=> Mandelonitrile + D-Glucose (R02558, EC 3.2.1.21). Catalysed by beta-glucosidase: HETIRDRAFT_123490, HETIRDRAFT_127478, HETIRDRAFT_181259, HETIRDRAFT_46597, HETIRDRAFT_482848, HETIRDRAFT_60775, HETIRDRAFT_68322.
  Prunasin <=> Amygdalin. Prunasin + D-Glucose <=> Amygdalin + H2O (R02985, EC 3.2.1.21). Catalysed by beta-glucosidase: HETIRDRAFT_123490, HETIRDRAFT_127478, HETIRDRAFT_181259, HETIRDRAFT_46597, HETIRDRAFT_482848, HETIRDRAFT_60775, HETIRDRAFT_68322.
  Caffeate <=> Caffeoyl-CoA. ATP + Caffeate + CoA <=> AMP + Diphosphate + Caffeoyl-CoA (R01943, EC 6.2.1.12). Catalysed by 4-coumarate--CoA ligase: HETIRDRAFT_166625, HETIRDRAFT_377848, acs1.
  Quercetin <=> Isoquercitrin. Isoquercitrin + H2O <=> Quercetin + beta-D-Glucose (R13065, EC 3.2.1.21). Catalysed by beta-glucosidase: HETIRDRAFT_123490, HETIRDRAFT_127478, HETIRDRAFT_181259, HETIRDRAFT_46597, HETIRDRAFT_482848, HETIRDRAFT_60775, HETIRDRAFT_68322.
  Ferulate <=> Feruloyl-CoA. ATP + Ferulate + CoA <=> AMP + Diphosphate + Feruloyl-CoA (R02194, EC 6.2.1.12). Catalysed by 4-coumarate--CoA ligase: HETIRDRAFT_166625, HETIRDRAFT_377848, acs1.
  Sinapate <=> Sinapoyl-CoA. ATP + Sinapate + CoA <=> AMP + Diphosphate + Sinapoyl-CoA (R02221, EC 6.2.1.12). Catalysed by 4-coumarate--CoA ligase: HETIRDRAFT_166625, HETIRDRAFT_377848, acs1.
  5-Hydroxyferulic acid <=> 5-Hydroxyferuloyl-CoA. 5-Hydroxyferulic acid + CoA + ATP <=> 5-Hydroxyferuloyl-CoA + AMP + Diphosphate (R06583, EC 6.2.1.12). Catalysed by 4-coumarate--CoA ligase: HETIRDRAFT_166625, HETIRDRAFT_377848, acs1.
  D-Ribulose 5-phosphate <=> D-Ribulose. ATP + D-Ribulose <=> ADP + D-Ribulose 5-phosphate (R01526, EC 2.7.1.47). Catalysed by D-ribulokinase: HETIRDRAFT_312202.
  GMP <=> GDP. GDP + H2O <=> GMP + Orthophosphate (R00328, EC 3.6.1.5). Catalysed by Golgi apyrase: HETIRDRAFT_60065.
  GDP <=> GTP. GTP + H2O <=> GDP + Orthophosphate (R00335, EC 3.6.1.5). Catalysed by Golgi apyrase: HETIRDRAFT_60065.
  Guanosine 3'-diphosphate 5'-triphosphate <=> Guanosine 3',5'-bis(diphosphate). Guanosine 3'-diphosphate 5'-triphosphate + H2O <=> Guanosine 3',5'-bis(diphosphate) + Orthophosphate (R03409, EC 3.6.1.11). Catalysed by exopolyphosphatase: HETIRDRAFT_454667.
  GDP <=> GTP. GTP + Pyruvate <=> GDP + Phosphoenolpyruvate (R00430, EC 2.7.1.40). Catalysed by pyruvate kinase: HETIRDRAFT_407047.
  GTP <=> 3',5'-Cyclic GMP. GTP <=> 3',5'-Cyclic GMP + Diphosphate (R00434, EC 4.6.1.1). Catalysed by adenylate cyclase: HETIRDRAFT_169870.
  Xanthosine 5'-phosphate <=> Xanthosine. Xanthosine 5'-phosphate + H2O <=> Xanthosine + Orthophosphate (R02719, EC 3.1.3.5). Catalysed by 5'-nucleotidase: HETIRDRAFT_311242; 5'/3'-nucleotidase: HETIRDRAFT_443564.
  Xanthosine <=> Xanthine. Xanthosine + Orthophosphate <=> Xanthine + alpha-D-Ribose 1-phosphate (R02297, EC 2.4.2.1). Catalysed by purine-nucleoside phosphorylase: HETIRDRAFT_156541.
  1,7-Dimethylxanthine <=> 1,7-Dimethyluric acid. 1,7-Dimethylxanthine + Oxygen + H2O <=> 1,7-Dimethyluric acid + Hydrogen peroxide (R07977, EC 1.17.3.2). Catalysed by xanthine dehydrogenase/oxidase: HETIRDRAFT_154846.
  dGTP <=> dGMP. dGTP + H2O <=> dGMP + Diphosphate (R01855, EC 3.6.1.-). Catalysed by XTP/dITP diphosphohydrolase: HETIRDRAFT_314162.
  Deoxyguanosine <=> dGMP. dGMP + H2O <=> Deoxyguanosine + Orthophosphate (R01968, EC 3.1.3.5, 3.1.3.89). Catalysed by 5'-nucleotidase: HETIRDRAFT_311242; 5'/3'-nucleotidase: HETIRDRAFT_443564; 5'-deoxynucleotidase: HETIRDRAFT_420300.
  Deoxyguanosine <=> Guanine. Deoxyguanosine + Orthophosphate <=> Guanine + 2-Deoxy-D-ribose 1-phosphate (R01969, EC 2.4.2.1). Catalysed by purine-nucleoside phosphorylase: HETIRDRAFT_156541.
  Dihydrofolate <=> Folate. Dihydrofolate + NAD+ <=> Folate + NADH + H+ (R02235, EC 1.5.1.3). Catalysed by dihydrofolate reductase: HETIRDRAFT_323473.
  Folate <=> Tetrahydrofolate. Tetrahydrofolate + 2 NAD+ <=> Folate + 2 NADH + 2 H+ (R00937, EC 1.5.1.3). Catalysed by dihydrofolate reductase: HETIRDRAFT_323473.
  5,10-Methylenetetrahydrofolate <=> 5-Methyltetrahydrofolate. 5-Methyltetrahydrofolate + NADP+ <=> 5,10-Methylenetetrahydrofolate + NADPH + H+ (R01224, EC 1.5.1.53). Catalysed by methylenetetrahydrofolate reductase (NADPH): HETIRDRAFT_445887, HETIRDRAFT_471420.
  Folinic acid <=> 5,10-Methenyltetrahydrofolate. ATP + Folinic acid + H+ <=> ADP + Orthophosphate + 5,10-Methenyltetrahydrofolate (R02301, EC 6.3.3.2). Catalysed by 5-formyltetrahydrofolate cyclo-ligase: HETIRDRAFT_325412.
  Tetrahydrofolate <=> 10-Formyltetrahydrofolate. L-Methionyl-tRNA + 10-Formyltetrahydrofolate <=> Tetrahydrofolate + N-Formylmethionyl-tRNA (R03940, EC 2.1.2.9). Catalysed by methionyl-tRNA formyltransferase: HETIRDRAFT_479047.
  Tetrahydrofolate <=> 5,10-Methenyltetrahydrofolate. 5'-Phosphoribosylglycinamide + 5,10-Methenyltetrahydrofolate + H2O <=> 5'-Phosphoribosyl-N-formylglycinamide + Tetrahydrofolate (R04326, EC 2.1.2.2). Catalysed by phosphoribosylglycinamide formyltransferase: HETIRDRAFT_330002.
  Folate <=> Tetrahydrofolate. Tetrahydrofolate + 2 NADP+ <=> Folate + 2 NADPH + 2 H+ (R00940, EC 1.5.1.3). Catalysed by dihydrofolate reductase: HETIRDRAFT_323473.
  Dihydrofolate <=> Folate. Dihydrofolate + NADP+ <=> Folate + NADPH + H+ (R02236, EC 1.5.1.3). Catalysed by dihydrofolate reductase: HETIRDRAFT_323473.
  Thiosulfate <=> Sulfite. Thiosulfate + Cyanide ion <=> Sulfite + Thiocyanate (R01931, EC 2.8.1.1). Catalysed by thiosulfate/3-mercaptopyruvate sulfurtransferase: HETIRDRAFT_457054.
  Sulfate <=> Adenylyl sulfate. ADP + Sulfate <=> Orthophosphate + Adenylyl sulfate (R00530, EC 2.7.7.5). Catalysed by sulfate adenylyltransferase (ADP) / ATP adenylyltransferase: HETIRDRAFT_418810; sulfate adenylyltransferase (ADP) / adenylylsulfatase: HETIRDRAFT_242619.
  Adenylyl sulfate <=> P1,P4-Bis(5'-adenosyl)tetraphosphate. Adenylyl sulfate + ATP <=> Sulfate + P1,P4-Bis(5'-adenosyl)tetraphosphate (R01618, EC 2.7.7.53). Catalysed by sulfate adenylyltransferase (ADP) / ATP adenylyltransferase: HETIRDRAFT_418810.
  ADP <=> AMP. ADP + H2O <=> AMP + Orthophosphate (R00122, EC 3.6.1.5). Catalysed by Golgi apyrase: HETIRDRAFT_60065.
  AMP <=> Adenosine. ATP + Adenosine <=> ADP + AMP (R00185, EC 2.7.1.20). Catalysed by adenosine kinase: HETIRDRAFT_437482.
  Adenosine <=> Adenine. Adenosine + Orthophosphate <=> Adenine + alpha-D-Ribose 1-phosphate (R01561, EC 2.4.2.1). Catalysed by purine-nucleoside phosphorylase: HETIRDRAFT_156541.
  AMP <=> Adenine. AMP + Diphosphate <=> Adenine + 5-Phospho-alpha-D-ribose 1-diphosphate (R00190, EC 2.4.2.7). Catalysed by adenine phosphoribosyltransferase: HETIRDRAFT_123964.
  P1,P4-Bis(5'-adenosyl)tetraphosphate <=> ADP. ADP + ATP <=> Orthophosphate + P1,P4-Bis(5'-adenosyl)tetraphosphate (R00126, EC 2.7.7.53). Catalysed by sulfate adenylyltransferase (ADP) / ATP adenylyltransferase: HETIRDRAFT_418810.
  ATP <=> 3',5'-Cyclic AMP. ATP <=> 3',5'-Cyclic AMP + Diphosphate (R00089, EC 4.6.1.1). Catalysed by adenylate cyclase: HETIRDRAFT_169870.
  dATP <=> dADP. dATP + Pyruvate <=> dADP + Phosphoenolpyruvate (R01138, EC 2.7.1.40). Catalysed by pyruvate kinase: HETIRDRAFT_407047.
  dADP <=> dAMP. ATP + dAMP <=> ADP + dADP (R01547, EC 2.7.4.3). Catalysed by adenylate kinase: HETIRDRAFT_154598, HETIRDRAFT_154599, HETIRDRAFT_154603, HETIRDRAFT_379225; adenylate kinase: HETIRDRAFT_430314.
  dAMP <=> Deoxyadenosine. dAMP + H2O <=> Deoxyadenosine + Orthophosphate (R02088, EC 3.1.3.5, 3.1.3.89). Catalysed by 5'-nucleotidase: HETIRDRAFT_311242; 5'/3'-nucleotidase: HETIRDRAFT_443564; 5'-deoxynucleotidase: HETIRDRAFT_420300.
